EMBL GEMs Cryptobacterium curtum DSM 15641, a genome-scale metabolic model of Cryptobacterium curtum DSM 15641: subsystems with one or two reactions
The model file names no subsystems; reactions are grouped by the subsystem or pathway that their identifiers have in BiGG, VMH, KEGG or MetaCyc, so a group may be only a fragment of its pathway.

Ubiquinone and other terpenoid-quinone biosynthesis
- 2-Oxoglutarate + H+ + Isochorismate -> 2-Succinyl-6-hydroxy-2,4-cyclohexadiene-1-carboxylate + CO2 + Pyruvate in the cytosol. 2 succinyl 6 hydroxy 2 4 cyclohexadiene 1 carboxylate synthase (EC 2.2.1.9, 2.5.1.64, 4.1.1.71), encoded by WP_083771618.1.

Aminosugars metabolism
- N-Acetyl-D-glucosamine 6-phosphate <-> N-Acetyl-D-glucosamine 1-phosphate in the cytosol. Phosphoacetylglucosamine mutase (EC 5.4.2.3), encoded by WP_012802795.1.

Propanoate metabolism
- ATP + Coenzyme A + Propionate (n-C3:0) -> AMP + Propanoyl-CoA + Diphosphate in the cytosol. Acetyl-CoA synthase (propionate) (EC 6.2.1.17), encoded by WP_012803186.1.

Pyruvate Met
- Acetyl phosphate + H2O -> Acetate + H+ + Phosphate in the cytosol. Acylphosphatase (2) (EC 3.6.1.7), no gene assigned.

Nucleotides
- DAMP + DATP <-> 2 DADP in the cytosol. Adenylate kinase (d form), encoded by WP_012803355.1.
- CMP + CTP <-> 2 CDP in the cytosol. Adenylate kinase, no gene assigned.

IMP Biosynthesis
- 5-amino-1-(5-phospho-D-ribosyl)imidazole + CO2 <-> 5-amino-1-(5-phospho-D-ribosyl)imidazole-4-carboxylate + H+ in the cytosol. Phosphoribosylaminoimidazole carboxylase (EC 4.1.1.21), encoded by WP_012802668.1.

Murein Recycling
- D-Alanyl-D-alanine + H2O -> 2 D-Alanine in the cytosol. D-alanine-D-alanine dipeptidase (EC 3.4.13.22), encoded by WP_012803123.1.

Stickland Reaction
- 2-Oxoglutarate + D-Alanine <-> D-Glutamate + Pyruvate in the cytosol. D-alanine transaminase (EC 2.6.1.21), no gene assigned.

Glycerolipid metabolism
- D-Glyceraldehyde + H+ + Nicotinamide adenine dinucleotide phosphate - reduced -> Glycerol + Nicotinamide adenine dinucleotide phosphate in the cytosol. Alcohol dehydrogenase  glycerol  NADP (EC 1.1.1.72), no gene assigned.

Tryptophan metabolism
- H2O + Nicotinamide adenine dinucleotide + Indole 3 acetaldehyde -> 2 H+ + Nicotinamide adenine dinucleotide - reduced + Indole 3 acetate in the cytosol. Aldehyde dehydrogenase (indole-3-acetaldehyde, NAD) (EC 1.2.1.3), no gene assigned.
- 2-Oxoglutarate + L-Tryptophan <-> L-Glutamate + Indolepyruvate in the cytosol. Tryptophan transaminase (EC 2.6.1.27), encoded by WP_012802762.1 or WP_012803067.1.

Carbohydrates and related molecules
- H2O + Nicotinamide adenine dinucleotide + Aminoacetaldehyde -> Glycine + H+ + Nicotinamide adenine dinucleotide - reduced in the cytosol. Aldehyde dehydrogenase  aminoacetaldehyde  NAD, no gene assigned.

Sulfur metabolism
- Adenosine 5'-phosphosulfate + Reduced thioredoxin -> AMP + 2 H+ + Sulfite + Oxidized thioredoxin in the cytosol. Adenosine 5'-phosphosulfate reductase; (EC 1.8.4.10), no gene assigned.

ARG transport
- Ornithine [cytosol] + L-Arginine [extracellular space] <-> L-Arginine [cytosol] + Ornithine [extracellular space]. Arginine/ornithine antiporter, encoded by WP_015778936.1.

Aromatic Compound degradation
- Coenzyme A + 4 H+ + O-Succinylbenzoyl-CoA <-> Succinyl-CoA + Benzoyl-CoA in the cytosol. Benzoylsuccinyl-CoA thiolase, no gene assigned.
- 4 H+ + Succinyl-CoA + Benzoate <-> Succinate + Benzoyl-CoA in the cytosol. Succinyl:benzoate CoA transferase, no gene assigned.

Secondary transporters
- H+ [extracellular space] + Chorismate [extracellular space] <-> Chorismate [cytosol] + H+ [cytosol]. Chorismate transport inout via proton symport, no gene assigned.

Vitamins and Cofactor Biosynthesis
- 2 S-Adenosyl-L-methionine + Coproporphyrinogen III + 2 Nicotinamide adenine dinucleotide phosphate - reduced + 2 Ferredoxin (oxidized form 4:2) -> 2 CO2 + 2 5'-Deoxyadenosine + 2 H+ + 2 L-Methionine + 2 Nicotinamide adenine dinucleotide phosphate + Protoporphyrinogen IX + 2 Ferredoxin (reduced form 4:2) in the cytosol. Oxygen Independent coproporphyrinogen-III oxidase, encoded by WP_012803162.1.
- 2-C-methyl-D-erythritol 2,4-cyclodiphosphate + H+ + Ferredoxin (reduced form 4:2) -> 1-hydroxy-2-methyl-2-(E)-butenyl 4-diphosphate + H2O + Ferredoxin (oxidized form 4:2) in the cytosol. 2C-methyl-D-erythritol 2,4 cyclodiphosphate dehydratase, encoded by WP_012803463.1.

Pyrimidine metabolism
- DCMP + H+ + H2O <-> DUMP + Ammonium in the cytosol. DCMP deaminase (EC 3.5.4.12), encoded by WP_012802492.1.
- Cytosine + Alpha-D-Ribose 1-phosphate -> Cytidine + Phosphate in the cytosol. Pyrimidine-nucleoside phosphorylase (cytosine) (EC 2.4.2.2), no gene assigned.

Fructose and mannose metabolism
- D-Fructose 1-phosphate <-> Dihydroxyacetone phosphate + D-Glyceraldehyde in the cytosol. D Fructose 1 phosphate D glyceraldehyde 3 phosphate lyase (EC 4.1.2.13), encoded by WP_012802768.1.

Methane metabolism
- Formate + Nicotinamide adenine dinucleotide -> CO2 + Nicotinamide adenine dinucleotide - reduced in the cytosol. Formate dehydrogenase (EC 1.2.1.2), encoded by WP_012802629.1 and WP_015778677.1.

Wood Ljungadhl Pathway
- CO2 + H+ + Ferredoxin (reduced form 4:2) -> Formate + Ferredoxin (oxidized form 4:2) in the cytosol. Formate Dehydrogenase(Ferredoxin dependent), encoded by WP_012802444.1 or WP_012802514.1.

Phosphate and sulfur
- O2 + Taurine + Flavin mononucleotide reduced -> FMN + H+ + H2O + Sulfite + Aminoacetaldehyde in the cytosol. FMN dependent monooxygenase  taurine, no gene assigned.
- 4 H+ + 3 Nicotinamide adenine dinucleotide phosphate - reduced + Sulfite -> 3 H2O + Hydrogen sulfide + 3 Nicotinamide adenine dinucleotide phosphate in the cytosol. Sulfite reductase  NADPH2 (EC 1.8.1.2), no gene assigned.

Membrane bioenergetics
- FMN + H+ + Nicotinamide adenine dinucleotide phosphate - reduced -> Nicotinamide adenine dinucleotide phosphate + Flavin mononucleotide reduced in the cytosol. FMN reductase  NADPH dependent, no gene assigned.

Glucan Metabolism
- 5 H2O + Beta-1,3/1,4-glucan (Barley, n=6, Glc beta1->3,4 Glc) -> 6 D-Glucose in the cytosol. Glucan hydrolysis by beta-1,4- and beta-1,3 glucosidase, no gene assigned.

Putative Transporters
- 4-Aminobutanoate [cytosol] + L-Glutamate [extracellular space] <-> L-Glutamate [cytosol] + 4-Aminobutanoate [extracellular space]. 4-aminobutyrate/glutamate antiport, no gene assigned.

Methylglyoxal Metabolism
- H2O + (R)-S-Lactoylglutathione -> Reduced glutathione + H+ + D-Lactate in the cytosol. Hydroxyacylglutathione hydrolase (EC 3.1.2.6), encoded by WP_012802813.1.
- Dihydroxyacetone phosphate -> Methylglyoxal + Phosphate in the cytosol. Methylglyoxal synthase (EC 4.2.3.3), encoded by WP_012803026.1 (can also be spontaneous).

Calvin cycle/Pentose phosphate pathway
- (R)-S-Lactoylglutathione <-> Reduced glutathione + Methylglyoxal in the cytosol. Glyoxalase I; Ni-dependent (EC 4.4.1.5), no gene assigned.
- ATP + D-Ribulose 5-phosphate -> ADP + H+ + D-Ribulose 1,5-bisphosphate in the cytosol. Phosphoribulokinase (EC 2.7.1.19), no gene assigned.

Glutathione metabolism
- 2 Reduced glutathione + Hydrogen peroxide -> Oxidized glutathione + 2 H2O in the cytosol. Glutathione peridoxase (EC 1.11.1.9), encoded by WP_012803240.1.

Lipids
- Nicotinamide adenine dinucleotide + 3-Hydroxy-2-methylpropanoate -> H+ + Nicotinamide adenine dinucleotide - reduced + S Methylmalonate semialdehyde in the cytosol. 3 hydroxyacyl CoA dehydrogenase, no gene assigned.

Nitrite metabolism
- 2 H+ + Nicotinamide adenine dinucleotide - reduced + Hydroxylamine -> H2O + Nicotinamide adenine dinucleotide + Ammonium in the cytosol. Hydroxylamine reductase (EC 1.7.99.1), encoded by WP_041225362.1.
- Nitrate + Reduced thioredoxin -> H2O + Nitrite + Oxidized thioredoxin in the cytosol. NTRARz, encoded by WP_012802533.1.

Butanoate metabolism
- CO2 + H2O <-> H+ + Bicarbonate in the cytosol. HCO3 equilibration reaction (EC 4.2.1.1), encoded by WP_012802510.1 (can also be spontaneous).

Citrate cycle (TCA cycle)
- Isocitrate + Nicotinamide adenine dinucleotide <-> 2-Oxoglutarate + CO2 + Nicotinamide adenine dinucleotide - reduced in the cytosol. Isocitrate dehydrogenase (NAD) (EC 1.1.1.41), encoded by WP_012802655.1.

ICIT transport
- H+ [extracellular space] + Isocitrate [extracellular space] <-> H+ [cytosol] + Isocitrate [cytosol]. Isocitrate transport inout via proton symport, no gene assigned.

Nicotinate and nicotinamide metabolism
- H+ + Nicotinate + 5-Phospho-alpha-D-ribose 1-diphosphate -> Nicotinate D-ribonucleotide + Diphosphate in the cytosol. NAPRTase (EC 2.4.2.11), encoded by WP_012803302.1.

Histidine metabolism
- H2O + N-Formyl-L-glutamate -> Formate + L-Glutamate + 2 H+ in the cytosol. N-Formyl-L-glutamate amidohydrolase (EC 3.5.1.68), no gene assigned.
- ATP + Alpha-D-Ribose 5-phosphate <-> AMP + H+ + 5-Phospho-alpha-D-ribose 1-diphosphate in the cytosol. Phosphoribosylpyrophosphate synthetase (EC 2.7.6.1), encoded by WP_012802808.1.

Biomass and maintenance functions
- ATP + H2O -> ADP + H+ + Phosphate in the cytosol. Nucleoside-triphosphatase (ATP) (EC 3.6.4.9), encoded by WP_012802487.1 or WP_012802496.1 or WP_083771557.1.
- ATP + H2O -> ADP + H+ + Phosphate in the cytosol. ATP maintenance requirement (EC 3.6.1.15, 3.6.1.3, 3.6.1.5), spontaneous (no gene).

Nitrate Reduction Pathway
- 5 H+ + Nitrite + 2 Ferredoxin (reduced form 4:2) -> H2O + 2 Ferredoxin (oxidized form 4:2) + Hydroxylamine in the cytosol. Nitrite Reductase (hydroxylamine forming), no gene assigned.

Photorespiration/Glyoxylate Degredation
- H+ + Oxalate -> CO2 + Formate in the cytosol. Oxalate decarboxylase (EC 4.1.1.2), encoded by WP_012803402.1.

Folate biosynthesis
- Chorismate + Ammonium -> 4-amino-4-deoxychorismate + H2O in the cytosol. PABB (EC 2.6.1.85), no gene assigned.

TCA cycle
- ATP + Bicarbonate + Pyruvate -> ADP + H+ + Oxaloacetate + Phosphate in the cytosol. Pyruvate carboxylase (EC 6.4.1.1), encoded by WP_012803132.1 or (WP_012802617.1 and WP_012802931.1).

Anaplerotic Reactions
- H2O + Diphosphate -> H+ + 2 Phosphate in the cytosol. Inorganic diphosphatase (EC 3.6.1.1), encoded by WP_012802869.1 or WP_012803387.1.

Respiration
- ATP + Diphosphate -> ADP + Inorganic triphosphate in the cytosol. Polyphosphate kinase, encoded by WP_012802828.1 or WP_012802829.1.
- ATP + Phosphate -> ADP + Diphosphate in the cytosol. Polyphosphate kinase, encoded by WP_012802829.1.

Nucleotides and nucleic acids
- ATP + 2-(Formamido)-N1-(5-phospho-D-ribosyl)acetamidine -> ADP + 5-amino-1-(5-phospho-D-ribosyl)imidazole + H+ + Phosphate in the cytosol. Phosphoribosylaminoimidazole synthetase (EC 6.3.3.1), encoded by WP_012802832.1.
- 2 H2O + O2 + Urate -> Allantoin + CO2 + Hydrogen peroxide in the cytosol. Uricase (EC 1.7.3.3), no gene assigned.

Carbon fixation
- O2 + D-Ribulose 1,5-bisphosphate -> 2-Phosphoglycolate + 3-Phospho-D-glycerate + 2 H+ in the cytosol. Ribulose-bisphosphate carboxylase (EC 4.1.1.39), no gene assigned.

Alanine, aspartate and glutamate metabolism
- Pyruvate + L-Serine <-> L-Alanine + Hydroxypyruvate in the cytosol. Serine-pyruvate aminotransferase (EC 2.6.1.51), encoded by WP_012802995.1.

Cofactor and Prosthetic Group Metabolism
- Hydrogen peroxide + Reduced thioredoxin -> 2 H2O + Oxidized thioredoxin in the cytosol. Hydrogen peroxide reductase (thioredoxin) (EC 1.11.1.16), encoded by WP_012802533.1 and WP_012803280.1.

Thiamine metabolism
- H2O + Thiamin -> 4-Amino-5-hydroxymethyl-2-methylpyrimidine + 4-Methyl-5-(2-hydroxyethyl)-thiazole + H+ in the cytosol. Thiaminase (EC 3.5.99.2), no gene assigned.